Vitamin B12 metabolism in Capnocytophaga sp CM59
Subsystem of AGORA2 Capnocytophaga sp CM59, a genome-scale metabolic model of Capnocytophaga sp CM59, version 2.01. It holds 6 reactions and 1 gene.

1. Cobinamide adenyltransferase, EC 2.5.1.17
   ATP + Cobinamide + H+ <-> Adenosyl cobinamide + triphosphate(5-)  (cytosol)

2. Adenosyl cobinamide kinase (GTP), EC 2.7.1.156
   Adenosyl cobinamide + GTP -> Adenosyl cobinamide phosphate + GDP + H+  (cytosol)

3. Adenosyl cobinamide phosphate guanyltransferase, EC 2.7.1.156
   Adenosyl cobinamide phosphate + GTP + H+ -> Adenosine-GDP-cobinamide + Diphosphate  (cytosol)

4. Adenosylcobalamin 5-phosphate synthase, EC 3.1.3.73
   Adenosine-GDP-cobinamide + N1-(alpha-D-ribosyl)-5,6-dimethylbenzimidazole -> Adenosylcobalamin + GMP + H+  (cytosol)

5. Oxygen Independent coproporphyrinogen-III oxidase, EC 1.3.99.22
   2 S-Adenosyl-L-methionine + Coproporphyrinogen III -> 2 CO2 + 2 5-Deoxyadenosine + 2 L-methionine + Protoporphyrinogen IX  (cytosol)
   Genes: HMPREF1154_RS06385

6. alpha-ribazole 5-phosphate phosphatase, EC 3.1.3.-
   N1-(5-Phospho-alpha-D-ribosyl)-5,6-dimethylbenzimidazole + H2O -> phosphate + N1-(alpha-D-ribosyl)-5,6-dimethylbenzimidazole  (cytosol)